One subsystem of Path2Models BMID000000142672, a genome-scale metabolic model of Sinorhizobium meliloti Rm41: 21 reactions and 22 genes.
The model assigns no subsystems; reactions are grouped by the KEGG pathway of their KEGG reaction, so a group may be only a fragment of its pathway. Arrows are two-way because the pipeline did not curate directions.

1. Maleate cis-trans-isomerase, EC 5.2.1.1
   fumarate(2-) <-> maleate(2-)  (intracellular)
   Genes: BN406_04914 or BN406_06243

2. L-aspartate:oxygen oxidoreductase, EC 1.4.3.16
   H(+) + hydrogen peroxide + Iminoaspartate <-> dioxygen + L-aspartate(1-)  (intracellular)
   Genes: BN406_00830

3. L-aspartate:NADP+ oxidoreductase (deaminating), EC 1.4.1.21
   H(+) + H(+) + Iminoaspartate + NADPH <-> L-aspartate(1-) + NADP(+)  (intracellular)
   Genes: BN406_00830

4. L-aspartate:NAD+ oxidoreductase (deaminating), EC 1.4.1.21
   H(+) + H(+) + NADH(2-) + Iminoaspartate <-> L-aspartate(1-) + NAD(+)  (intracellular)
   Genes: BN406_00830

5. deamido-NAD+:ammonia ligase (AMP-forming), EC 6.3.1.5, 6.3.5.1
   H(+) + diphosphate(3-) + AMP + NAD(+) <-> NH4(+) + ATP + deamido-NAD(2-)  (intracellular)
   Genes: BN406_01580 or BN406_05343

6. Deamino-NAD+ nucleotidohydrolase, EC 3.6.1.22, 3.6.1.9
   H2O + deamido-NAD(2-) <-> 2 H(+) + AMP + nicotinate beta-D-ribonucleotide  (intracellular)
   Genes: BN406_03359

7. Nicotinate-nucleotide:pyrophosphate phosphoribosyltransferase (carboxylating), EC 2.4.2.19
   2 H(+) + 5-phosphoribosyl diphosphate + quinolinate(2-) <-> diphosphate(3-) + CO(2) + nicotinate beta-D-ribonucleotide  (intracellular)
   Genes: BN406_00831

8. Nicotinate D-ribonucleotide phosphohydrolase, EC 3.1.3.5
   nicotinate beta-D-ribonucleotide + H2O <-> beta-D-ribosylnicotinate + phosphate  (intracellular)
   Genes: BN406_01264 or BN406_02660

9. Nicotinate D-ribonucleoside:orthophosphate ribosyltransferase, EC 2.4.2.1
   H(+) + nicotinate + alpha-D-ribose 1-phosphate(2-) <-> beta-D-ribosylnicotinate + phosphate  (intracellular)
   Genes: BN406_03263

10. ATP:nicotinamide-nucleotide adenylyltransferase, EC 2.7.7.1, 2.7.7.18
   H(+) + nicotinate beta-D-ribonucleotide + ATP <-> diphosphate(3-) + deamido-NAD(2-)  (intracellular)
   Genes: BN406_02960

11. Deamido-NAD+:L-glutamine amido-ligase (AMP-forming), EC 6.3.1.5, 6.3.5.1
   H2O + ATP + deamido-NAD(2-) + L-glutamine zwitterion <-> H(+) + diphosphate(3-) + AMP + NAD(+) + L-glutamate  (intracellular)
   Genes: BN406_01580 or BN406_05343

12. NAD+ phosphohydrolase, EC 3.6.1.22, 3.6.1.9, 6.5.1.2
   H2O + NAD(+) <-> 2 H(+) + AMP + beta-nicotinamide D-ribonucleotide  (intracellular)
   Genes: BN406_03359

13. ATP:nicotinamide-nucleotide adenylyltransferase, EC 2.7.7.1, 2.7.7.18
   H(+) + ATP + beta-nicotinamide D-ribonucleotide <-> diphosphate(3-) + NAD(+)  (intracellular)
   Genes: BN406_02960

14. ATP:NAD+ 2'-phosphotransferase, EC 2.7.1.23
   H(+) + NADP(+) + ADP <-> ATP + NAD(+)  (intracellular)
   Genes: BN406_01063 or BN406_01471 or BN406_02716 or BN406_02717 or BN406_02718 or BN406_06729 or BN406_06730

15. NADPH:NAD+ oxidoreductase, EC 1.6.1.1, 1.6.1.2
   NADPH + NAD(+) <-> NADH(2-) + NADP(+)  (intracellular)
   Genes: BN406_01471 or BN406_02716 or BN406_02717 or BN406_02718 or BN406_06729 or BN406_06730 or BN406_01063

16. Nicotinate D-ribonucleotide:diphosphate phosphoribosyltransferase, EC 2.4.2.11
   H(+) + nicotinate + 5-phosphoribosyl diphosphate <-> diphosphate(3-) + nicotinate beta-D-ribonucleotide  (intracellular)
   Genes: BN406_00215

17. Nicotinamide ribonucleotide phosphohydrolase, EC 3.1.3.5
   H2O + beta-nicotinamide D-ribonucleotide <-> beta-nicotinamide D-riboside + phosphate  (intracellular)
   Genes: BN406_01264 or BN406_02660

18. N-ribosylnicotinamide ribohydrolase, EC 3.2.2.1, 3.2.2.3
   H(+) + nicotinamide + beta-D-ribose <-> beta-nicotinamide D-riboside + H2O  (intracellular)
   Genes: BN406_00048

19. N-Ribosylnicotinamide:orthophosphate ribosyltransferase, EC 2.4.2.1
   H(+) + nicotinamide + alpha-D-ribose 1-phosphate(2-) <-> beta-nicotinamide D-riboside + phosphate  (intracellular)
   Genes: BN406_03263

20. Nicotinamide amidohydrolase, EC 3.5.1.19
   H2O + nicotinamide <-> NH4(+) + nicotinate  (intracellular)
   Genes: BN406_00214

21. glycerone phosphate:iminosuccinate alkyltransferase (cyclizing), EC 2.5.1.72
   Iminoaspartate + glycerone phosphate <-> 2 H2O + quinolinate(2-) + phosphate  (intracellular)
   Genes: BN406_00829

Genes: BN406_04914, BN406_06243, BN406_03359, BN406_00830, BN406_00829, BN406_00831, BN406_01264, BN406_02660, BN406_03263, BN406_02960, BN406_01580, BN406_05343, BN406_00215, BN406_00214, BN406_00048, BN406_01063, BN406_01471, BN406_02716, BN406_02717, BN406_02718, BN406_06729, BN406_06730

Subsystem: Nicotinate and nicotinamide metabolism